Pathway: Phenylalanine metabolism - Paenibacillus mucilaginosus 3016
KEGG pathway pmq00360
Organism: Paenibacillus mucilaginosus 3016 (Prokaryotes > Bacteria > Bacilli > Paenibacillus)
Projected from a reference pathway through KEGG orthologs, so not all of it need apply to this organism.
Class: Metabolism > Amino acid metabolism

[Reactions]
- 4-Hydroxy-2-oxopentanoate => Acetaldehyde. Acetaldehyde + Pyruvate <=> 4-Hydroxy-2-oxopentanoate (R00750, EC 4.1.3.39). Catalysed by 4-hydroxy 2-oxovalerate aldolase: PM3016_446.
- (3S)-3-Hydroxyadipyl-CoA => 3-Oxoadipyl-CoA. (3S)-3-Hydroxyadipyl-CoA + NAD+ <=> 3-Oxoadipyl-CoA + NADH + H+ (R06941, EC 1.1.1.157). Catalysed by 3-hydroxybutyryl-CoA dehydrogenase: PM3016_5387.
- Phenylpyruvate <=> L-Phenylalanine. L-Phenylalanine + 2-Oxoglutarate <=> Phenylpyruvate + L-Glutamate (R00694, EC 2.6.1.9). Catalysed by histidinol-phosphate aminotransferase: PM3016_3040, PM3016_6932.
- D-Phenylalanine <=> Phenylpyruvate. D-Phenylalanine + 2-Oxoglutarate <=> Phenylpyruvate + D-Glutamate (R01582, EC 2.6.1.21). Catalysed by D-alanine transaminase: PM3016_1990.
- 2-Phenylacetamide => Phenylacetic acid. 2-Phenylacetamide + H2O <=> Phenylacetic acid + Ammonia (R02540, EC 3.5.1.4). Catalysed by amidase: PM3016_2464, PM3016_3614, PM3016_6744.
